Pathway: Fatty acid biosynthesis - Escherichia coli O104:H4 2011C-3493 (EAEC)
KEGG pathway esl00061
Organism: Escherichia coli O104:H4 2011C-3493 (EAEC) (Prokaryotes > Bacteria > Enterobacteria > Escherichia)
Derived from the reference map by orthology, which does not show that the pathway is active here.
Class: Metabolism > Lipid metabolism

[Fatty acid biosynthesis, elongation (module M00083, complete in this genome)]
(1) Acetyl-[acyl-carrier protein] + Malonyl-[acyl-carrier protein] => Acetoacetyl-[acp]. Acetyl-[acyl-carrier protein] + Malonyl-[acyl-carrier protein] <=> Acetoacetyl-[acp] + CO2 + Acyl-carrier protein (R04355, EC 2.3.1.179, 2.3.1.41). Catalysed by 3-oxoacyl-[acyl-carrier-protein] synthase I: O3K_07880; 3-oxoacyl-[acyl-carrier-protein] synthase II: O3K_15085.
(2) Acetoacetyl-[acp] <=> (3R)-3-Hydroxybutanoyl-[acyl-carrier protein]. (3R)-3-Hydroxybutanoyl-[acyl-carrier protein] + NADP+ <=> Acetoacetyl-[acp] + NADPH + H+ (R04533, EC 1.1.1.100). Catalysed by 3-oxoacyl-[acyl-carrier protein] reductase: fabG (O3K_15095).
(3) (3R)-3-Hydroxybutanoyl-[acyl-carrier protein] <=> But-2-enoyl-[acyl-carrier protein]. (3R)-3-Hydroxybutanoyl-[acyl-carrier protein] <=> But-2-enoyl-[acyl-carrier protein] + H2O (R04428, EC 4.2.1.59). Catalysed by 3-hydroxyacyl-[acyl-carrier protein] dehydratase / trans-2-decenoyl-[acyl-carrier protein] isomerase: O3K_16570; 3-hydroxyacyl-[acyl-carrier-protein] dehydratase: fabZ (O3K_20670).
(4) But-2-enoyl-[acyl-carrier protein] <=> Butyryl-[acp]. Butyryl-[acp] + NAD+ <=> But-2-enoyl-[acyl-carrier protein] + NADH + H+ (R04429, EC 1.3.1.9). Catalysed by enoyl-[acyl-carrier protein] reductase I: O3K_13890. Alternatively: Butyryl-[acp] + NADP+ <=> But-2-enoyl-[acyl-carrier protein] + NADPH + H+ (R04430, EC 1.3.1.10). Catalysed by enoyl-[acyl-carrier protein] reductase I: O3K_13890.
(5) Butyryl-[acp] + Malonyl-[acyl-carrier protein] => 3-Oxohexanoyl-[acp]. Butyryl-[acp] + Malonyl-[acyl-carrier protein] <=> 3-Oxohexanoyl-[acp] + CO2 + Acyl-carrier protein (R04952, EC 2.3.1.179, 2.3.1.41). Catalysed by 3-oxoacyl-[acyl-carrier-protein] synthase I: O3K_07880; 3-oxoacyl-[acyl-carrier-protein] synthase II: O3K_15085.
(6) 3-Oxohexanoyl-[acp] <=> (3R)-3-Hydroxyhexanoyl-[acyl-carrier protein]. (3R)-3-Hydroxyhexanoyl-[acyl-carrier protein] + NADP+ <=> 3-Oxohexanoyl-[acp] + NADPH + H+ (R04953, EC 1.1.1.100). Catalysed by 3-oxoacyl-[acyl-carrier protein] reductase: fabG.
(7) (3R)-3-Hydroxyhexanoyl-[acyl-carrier protein] <=> trans-Hex-2-enoyl-[acp]. (3R)-3-Hydroxyhexanoyl-[acyl-carrier protein] <=> trans-Hex-2-enoyl-[acp] + H2O (R04954, EC 4.2.1.59). Catalysed by 3-hydroxyacyl-[acyl-carrier protein] dehydratase / trans-2-decenoyl-[acyl-carrier protein] isomerase: O3K_16570; 3-hydroxyacyl-[acyl-carrier-protein] dehydratase: fabZ.
(8) trans-Hex-2-enoyl-[acp] <=> Hexanoyl-[acp]. Hexanoyl-[acp] + NAD+ <=> trans-Hex-2-enoyl-[acp] + NADH + H+ (R04955, EC 1.3.1.9). Catalysed by enoyl-[acyl-carrier protein] reductase I: O3K_13890. Alternatively: Hexanoyl-[acp] + NADP+ <=> trans-Hex-2-enoyl-[acp] + NADPH + H+ (R04956, EC 1.3.1.10). Catalysed by enoyl-[acyl-carrier protein] reductase I: O3K_13890.
(9) Hexanoyl-[acp] + Malonyl-[acyl-carrier protein] => 3-Oxooctanoyl-[acp]. Hexanoyl-[acp] + Malonyl-[acyl-carrier protein] <=> 3-Oxooctanoyl-[acp] + CO2 + Acyl-carrier protein (R04957, EC 2.3.1.179, 2.3.1.41). Catalysed by 3-oxoacyl-[acyl-carrier-protein] synthase I: O3K_07880; 3-oxoacyl-[acyl-carrier-protein] synthase II: O3K_15085.
(10) 3-Oxooctanoyl-[acp] <=> (3R)-3-Hydroxyoctanoyl-[acyl-carrier protein]. (3R)-3-Hydroxyoctanoyl-[acyl-carrier protein] + NADP+ <=> 3-Oxooctanoyl-[acp] + NADPH + H+ (R04536, EC 1.1.1.100). Catalysed by 3-oxoacyl-[acyl-carrier protein] reductase: fabG.
(11) (3R)-3-Hydroxyoctanoyl-[acyl-carrier protein] <=> trans-Oct-2-enoyl-[acp]. (3R)-3-Hydroxyoctanoyl-[acyl-carrier protein] <=> trans-Oct-2-enoyl-[acp] + H2O (R04537, EC 4.2.1.59). Catalysed by 3-hydroxyacyl-[acyl-carrier protein] dehydratase / trans-2-decenoyl-[acyl-carrier protein] isomerase: O3K_16570; 3-hydroxyacyl-[acyl-carrier-protein] dehydratase: fabZ.
(12) trans-Oct-2-enoyl-[acp] <=> Octanoyl-[acp]. Octanoyl-[acp] + NAD+ <=> trans-Oct-2-enoyl-[acp] + NADH + H+ (R04958, EC 1.3.1.9). Catalysed by enoyl-[acyl-carrier protein] reductase I: O3K_13890. Alternatively: Octanoyl-[acp] + NADP+ <=> trans-Oct-2-enoyl-[acp] + NADPH + H+ (R04959, EC 1.3.1.10). Catalysed by enoyl-[acyl-carrier protein] reductase I: O3K_13890.
(13) Octanoyl-[acp] + Malonyl-[acyl-carrier protein] => 3-Oxodecanoyl-[acp]. Octanoyl-[acp] + Malonyl-[acyl-carrier protein] <=> 3-Oxodecanoyl-[acp] + CO2 + Acyl-carrier protein (R04960, EC 2.3.1.179, 2.3.1.41). Catalysed by 3-oxoacyl-[acyl-carrier-protein] synthase I: O3K_07880; 3-oxoacyl-[acyl-carrier-protein] synthase II: O3K_15085.
(14) 3-Oxodecanoyl-[acp] <=> (3R)-3-Hydroxydecanoyl-[acyl-carrier protein]. (3R)-3-Hydroxydecanoyl-[acyl-carrier protein] + NADP+ <=> 3-Oxodecanoyl-[acp] + NADPH (R04534, EC 1.1.1.100). Catalysed by 3-oxoacyl-[acyl-carrier protein] reductase: fabG.
(15) (3R)-3-Hydroxydecanoyl-[acyl-carrier protein] <=> trans-Dec-2-enoyl-[acp]. (3R)-3-Hydroxydecanoyl-[acyl-carrier protein] <=> trans-Dec-2-enoyl-[acp] + H2O (R04535, EC 4.2.1.59). Catalysed by 3-hydroxyacyl-[acyl-carrier protein] dehydratase / trans-2-decenoyl-[acyl-carrier protein] isomerase: O3K_16570; 3-hydroxyacyl-[acyl-carrier-protein] dehydratase: fabZ.
(16) trans-Dec-2-enoyl-[acp] <=> Decanoyl-[acp]. Decanoyl-[acp] + NAD+ <=> trans-Dec-2-enoyl-[acp] + NADH + H+ (R04961, EC 1.3.1.9). Catalysed by enoyl-[acyl-carrier protein] reductase I: O3K_13890. Alternatively: Decanoyl-[acp] + NADP+ <=> trans-Dec-2-enoyl-[acp] + NADPH + H+ (R04962, EC 1.3.1.10). Catalysed by enoyl-[acyl-carrier protein] reductase I: O3K_13890.
(17) Decanoyl-[acp] + Malonyl-[acyl-carrier protein] => 3-Oxododecanoyl-[acp]. Decanoyl-[acp] + Malonyl-[acyl-carrier protein] <=> 3-Oxododecanoyl-[acp] + CO2 + Acyl-carrier protein (R04963, EC 2.3.1.179, 2.3.1.41). Catalysed by 3-oxoacyl-[acyl-carrier-protein] synthase I: O3K_07880; 3-oxoacyl-[acyl-carrier-protein] synthase II: O3K_15085.
(18) 3-Oxododecanoyl-[acp] <=> (3R)-3-Hydroxydodecanoyl-[acyl-carrier protein]. (3R)-3-Hydroxydodecanoyl-[acyl-carrier protein] + NADP+ <=> 3-Oxododecanoyl-[acp] + NADPH + H+ (R04964, EC 1.1.1.100). Catalysed by 3-oxoacyl-[acyl-carrier protein] reductase: fabG.
(19) (3R)-3-Hydroxydodecanoyl-[acyl-carrier protein] <=> trans-Dodec-2-enoyl-[acp]. (3R)-3-Hydroxydodecanoyl-[acyl-carrier protein] <=> trans-Dodec-2-enoyl-[acp] + H2O (R04965, EC 4.2.1.59). Catalysed by 3-hydroxyacyl-[acyl-carrier protein] dehydratase / trans-2-decenoyl-[acyl-carrier protein] isomerase: O3K_16570; 3-hydroxyacyl-[acyl-carrier-protein] dehydratase: fabZ.
(20) trans-Dodec-2-enoyl-[acp] <=> Dodecanoyl-[acyl-carrier protein]. Dodecanoyl-[acyl-carrier protein] + NAD+ <=> trans-Dodec-2-enoyl-[acp] + NADH + H+ (R04724, EC 1.3.1.9). Catalysed by enoyl-[acyl-carrier protein] reductase I: O3K_13890. Alternatively: Dodecanoyl-[acyl-carrier protein] + NADP+ <=> trans-Dodec-2-enoyl-[acp] + NADPH + H+ (R04725, EC 1.3.1.10). Catalysed by enoyl-[acyl-carrier protein] reductase I: O3K_13890.
(21) Dodecanoyl-[acyl-carrier protein] + Malonyl-[acyl-carrier protein] => 3-Oxotetradecanoyl-[acp]. Dodecanoyl-[acyl-carrier protein] + Malonyl-[acyl-carrier protein] <=> 3-Oxotetradecanoyl-[acp] + CO2 + Acyl-carrier protein (R04726, EC 2.3.1.179, 2.3.1.41). Catalysed by 3-oxoacyl-[acyl-carrier-protein] synthase I: O3K_07880; 3-oxoacyl-[acyl-carrier-protein] synthase II: O3K_15085.
(22) 3-Oxotetradecanoyl-[acp] <=> (3R)-3-Hydroxytetradecanoyl-[acyl-carrier protein]. (3R)-3-Hydroxytetradecanoyl-[acyl-carrier protein] + NADP+ <=> 3-Oxotetradecanoyl-[acp] + NADPH + H+ (R04566, EC 1.1.1.100). Catalysed by 3-oxoacyl-[acyl-carrier protein] reductase: fabG.
(23) (3R)-3-Hydroxytetradecanoyl-[acyl-carrier protein] <=> trans-Tetradec-2-enoyl-[acp]. (3R)-3-Hydroxytetradecanoyl-[acyl-carrier protein] <=> trans-Tetradec-2-enoyl-[acp] + H2O (R04568, EC 4.2.1.59). Catalysed by 3-hydroxyacyl-[acyl-carrier protein] dehydratase / trans-2-decenoyl-[acyl-carrier protein] isomerase: O3K_16570; 3-hydroxyacyl-[acyl-carrier-protein] dehydratase: fabZ.
(24) trans-Tetradec-2-enoyl-[acp] <=> Tetradecanoyl-[acp]. Tetradecanoyl-[acp] + NAD+ <=> trans-Tetradec-2-enoyl-[acp] + NADH + H+ (R04966, EC 1.3.1.9). Catalysed by enoyl-[acyl-carrier protein] reductase I: O3K_13890. Alternatively: Tetradecanoyl-[acp] + NADP+ <=> trans-Tetradec-2-enoyl-[acp] + NADPH + H+ (R04967, EC 1.3.1.10). Catalysed by enoyl-[acyl-carrier protein] reductase I: O3K_13890.
(25) Tetradecanoyl-[acp] + Malonyl-[acyl-carrier protein] => 3-Oxohexadecanoyl-[acp]. Tetradecanoyl-[acp] + Malonyl-[acyl-carrier protein] <=> 3-Oxohexadecanoyl-[acp] + CO2 + Acyl-carrier protein (R04968, EC 2.3.1.179, 2.3.1.41). Catalysed by 3-oxoacyl-[acyl-carrier-protein] synthase I: O3K_07880; 3-oxoacyl-[acyl-carrier-protein] synthase II: O3K_15085.
(26) 3-Oxohexadecanoyl-[acp] <=> (3R)-3-Hydroxypalmitoyl-[acyl-carrier protein]. (3R)-3-Hydroxypalmitoyl-[acyl-carrier protein] + NADP+ <=> 3-Oxohexadecanoyl-[acp] + NADPH + H+ (R04543, EC 1.1.1.100). Catalysed by 3-oxoacyl-[acyl-carrier protein] reductase: fabG.
(27) (3R)-3-Hydroxypalmitoyl-[acyl-carrier protein] <=> trans-Hexadec-2-enoyl-[acp]. (3R)-3-Hydroxypalmitoyl-[acyl-carrier protein] <=> trans-Hexadec-2-enoyl-[acp] + H2O (R04544, EC 4.2.1.59). Catalysed by 3-hydroxyacyl-[acyl-carrier protein] dehydratase / trans-2-decenoyl-[acyl-carrier protein] isomerase: O3K_16570; 3-hydroxyacyl-[acyl-carrier-protein] dehydratase: fabZ.
(28) trans-Hexadec-2-enoyl-[acp] <=> Hexadecanoyl-[acp]. Hexadecanoyl-[acp] + NAD+ <=> trans-Hexadec-2-enoyl-[acp] + NADH + H+ (R04969, EC 1.3.1.9). Catalysed by enoyl-[acyl-carrier protein] reductase I: O3K_13890. Alternatively: Hexadecanoyl-[acp] + NADP+ <=> trans-Hexadec-2-enoyl-[acp] + NADPH + H+ (R04970, EC 1.3.1.10). Catalysed by enoyl-[acyl-carrier protein] reductase I: O3K_13890.

[Fatty acid biosynthesis, initiation (module M00082, complete in this genome)]
(1) Acetyl-CoA <=> Malonyl-CoA. ATP + Acetyl-CoA + HCO3- <=> ADP + Orthophosphate + Malonyl-CoA (R00742, EC 6.4.1.2). Catalysed by acetyl-CoA carboxylase, biotin carboxylase subunit: O3K_02685; acetyl-CoA carboxylase carboxyl transferase subunit alpha: O3K_20645; acetyl-CoA carboxylase carboxyl transferase subunit beta: O3K_07915; acetyl-CoA carboxylase biotin carboxyl carrier protein: O3K_02690.
(2) Malonyl-CoA => Malonyl-[acyl-carrier protein]. Malonyl-CoA + Acyl-carrier protein <=> CoA + Malonyl-[acyl-carrier protein] (R01626, EC 2.3.1.39). Catalysed by [acyl-carrier-protein] S-malonyltransferase: O3K_15100, O3K_15845.
(3) From the substrate of step 1: Acetyl-CoA => Acetyl-[acyl-carrier protein]. Reaction R01624. No gene is listed for this step.
(4) Acetyl-[acyl-carrier protein] + Malonyl-[acyl-carrier protein] => Acetoacetyl-[acp]. Reaction R04355 (O3K_07880, O3K_15085), as in step 1 of module M00083.
- Alternative to steps 3-4: Acetyl-CoA + Malonyl-[acyl-carrier protein] => Acetoacetyl-[acp]. Acetyl-CoA + Malonyl-[acyl-carrier protein] <=> Acetoacetyl-[acp] + CoA + CO2 (R10707, EC 2.3.1.180). Catalysed by 3-oxoacyl-[acyl-carrier-protein] synthase III: O3K_15105.

[Further reactions]
- Hexadecanoic acid => Palmitoyl-CoA. ATP + Hexadecanoic acid + CoA <=> AMP + Palmitoyl-CoA + Diphosphate (R01280, EC 6.2.1.3). Catalysed by long-chain-fatty-acid---CoA ligase: O3K_10925.
- Acyl-[acyl-carrier protein] + Malonyl-[acyl-carrier protein] => 3-Oxoacyl-[acyl-carrier protein]. Acyl-[acyl-carrier protein] + Malonyl-[acyl-carrier protein] <=> 3-Oxoacyl-[acyl-carrier protein] + CO2 + Acyl-carrier protein (R02768, EC 2.3.1.179, 2.3.1.41). Catalysed by 3-oxoacyl-[acyl-carrier-protein] synthase I: O3K_07880; 3-oxoacyl-[acyl-carrier-protein] synthase II: O3K_15085.
- 3-Oxoacyl-[acyl-carrier protein] <=> (3R)-3-Hydroxyacyl-[acyl-carrier protein]. (3R)-3-Hydroxyacyl-[acyl-carrier protein] + NADP+ <=> 3-Oxoacyl-[acyl-carrier protein] + NADPH + H+ (R02767, EC 1.1.1.100). Catalysed by 3-oxoacyl-[acyl-carrier protein] reductase: fabG.
- (3R)-3-Hydroxyacyl-[acyl-carrier protein] <=> trans-2,3-Dehydroacyl-[acyl-carrier protein]. (3R)-3-Hydroxyacyl-[acyl-carrier protein] <=> trans-2,3-Dehydroacyl-[acyl-carrier protein] + H2O (R10208, EC 4.2.1.59). Catalysed by 3-hydroxyacyl-[acyl-carrier protein] dehydratase / trans-2-decenoyl-[acyl-carrier protein] isomerase: O3K_16570; 3-hydroxyacyl-[acyl-carrier-protein] dehydratase: fabZ.
- trans-2,3-Dehydroacyl-[acyl-carrier protein] <=> Acyl-[acyl-carrier protein]. Acyl-[acyl-carrier protein] + NAD+ <=> trans-2,3-Dehydroacyl-[acyl-carrier protein] + NADH + H+ (R01403, EC 1.3.1.9). Catalysed by enoyl-[acyl-carrier protein] reductase I: O3K_13890.
- trans-2,3-Dehydroacyl-[acyl-carrier protein] <=> Acyl-[acyl-carrier protein]. Acyl-[acyl-carrier protein] + NADP+ <=> trans-2,3-Dehydroacyl-[acyl-carrier protein] + NADPH + H+ (R01404, EC 1.3.1.10). Catalysed by enoyl-[acyl-carrier protein] reductase I: O3K_13890.
- Hexadecanoyl-[acp] + Malonyl-[acyl-carrier protein] => 3-Oxostearoyl-[acp]. Hexadecanoyl-[acp] + Malonyl-[acyl-carrier protein] <=> 3-Oxostearoyl-[acp] + Acyl-carrier protein + CO2 (R07762, EC 2.3.1.179, 2.3.1.41). Catalysed by 3-oxoacyl-[acyl-carrier-protein] synthase I: O3K_07880; 3-oxoacyl-[acyl-carrier-protein] synthase II: O3K_15085.
- 3-Oxostearoyl-[acp] <=> (3R)-3-Hydroxyoctadecanoyl-[acyl-carrier protein]. 3-Oxostearoyl-[acp] + NADPH + H+ <=> (3R)-3-Hydroxyoctadecanoyl-[acyl-carrier protein] + NADP+ (R07763, EC 1.1.1.100). Catalysed by 3-oxoacyl-[acyl-carrier protein] reductase: fabG.
- (3R)-3-Hydroxyoctadecanoyl-[acyl-carrier protein] <=> (2E)-Octadecenoyl-[acp]. (3R)-3-Hydroxyoctadecanoyl-[acyl-carrier protein] <=> (2E)-Octadecenoyl-[acp] + H2O (R07764, EC 2.3.1.-, 4.2.1.-). Catalysed by 3-hydroxyacyl-[acyl-carrier-protein] dehydratase: fabZ.
- (2E)-Octadecenoyl-[acp] <=> Octadecanoyl-[acyl-carrier protein]. (2E)-Octadecenoyl-[acp] + NADH + H+ <=> Octadecanoyl-[acyl-carrier protein] + NAD+ (R07765, EC 1.3.1.9). Catalysed by enoyl-[acyl-carrier protein] reductase I: O3K_13890.
- trans-Dec-2-enoyl-[acp] <=> cis-Dec-3-enoyl-[acp] (R07639, EC 5.3.3.14). Catalysed by 3-hydroxyacyl-[acyl-carrier protein] dehydratase / trans-2-decenoyl-[acyl-carrier protein] isomerase: O3K_16570.
- Long-chain fatty acid => Long-chain acyl-CoA. ATP + Long-chain fatty acid + CoA <=> AMP + Diphosphate + Long-chain acyl-CoA (R00390, EC 6.2.1.3). Catalysed by long-chain-fatty-acid---CoA ligase: O3K_10925.

[Other genes on the map]
- O3K_15090: hypothetical protein [K02078]
- O3K_04035: hypothetical protein [K02078]

[Modules complete in this genome]
- beta-Oxidation, acyl-CoA synthesis (M00086)
- Fatty acid biosynthesis, initiation (M00082)
- Fatty acid biosynthesis, elongation (M00083)
